1496.3067.PATRIC.KEGGprot.bhi (csbl/cdifficile_diet_interactions): Glucosinolate biosynthesis
Organism: an organism or community that the file does not name
6 reactions and 1 gene.
The model file names no subsystems; reactions are grouped by the subsystem or pathway that their identifiers have in BiGG, VMH, KEGG or MetaCyc, so a group may be only a fragment of its pathway.
Gene identifiers with a prefix, such as cdf:CD630_09900, appear to be sequence matches in KEGG and can belong to other species.

1. 2-(2'-methylthio)ethylmalate hydroxymutase (rxn13975_c), EC 5.4.4.-
   2-(2'-Methylthio)ethylmalate <-> 3-(2'-Methylthio)ethylmalate  (cytosol)
   Genes: cdf:CD630_09900

2. 2-(3'-methylthio)heptylmalate hydroxymutase (rxn14156_c), EC 5.4.4.-
   2-(7'-Methylthio)heptylmalate <-> 3-(7'-Methylthio)heptylmalate  (cytosol)
   Genes: cdf:CD630_09900

3. 2-(3'-methylthio)butylmalate hydroxymutase (rxn14059_c), EC 5.4.4.-
   2-(4'-Methylthio)butylmalate <-> 3-(4'-Methylthio)butylmalate  (cytosol)
   Genes: cdf:CD630_09900

4. 2-(3'-methylthio)pentylmalate hydroxymutase (rxn14278_c), EC 5.4.4.-
   2-(5'-Methylthio)pentylmalate <-> 3-(5'-Methylthio)pentylmalate  (cytosol)
   Genes: cdf:CD630_09900

5. 2-(3'-methylthio)hexylmalate hydroxymutase (rxn13995_c), EC 5.4.4.-
   2-(6'-Methylthio)hexylmalate <-> 3-(6'-Methylthio)hexylmalate  (cytosol)
   Genes: cdf:CD630_09900

6. 2-(3'-methylthio)propylmalate hydroxymutase (rxn14248_c), EC 5.4.4.-
   2-(3'-Methylthio)propylmalate <-> 3-(3'-Methylthio)propylmalate  (cytosol)
   Genes: cdf:CD630_09900